One subsystem of 1334_or_mb1_mdr_rdr_dp_mb2_lib_bz_fix (JorgeAEP/JorgeEspejel_MasterThesis), a genome-scale metabolic model of an organism or community that the file does not name: 102 reactions and 21 genes.
The model file names no subsystems; reactions are grouped by the subsystem or pathway that their identifiers have in BiGG, VMH, KEGG or MetaCyc, so a group may be only a fragment of its pathway.

reaction | equation | compartment | EC | gene rule | PMID
2-acyl-glycerophospho-ethanolamine acyltransferase (n-C14:0) | 2-Acyl-sn-glycero-3-phosphoethanolamine (n-C14:0) + ATP + Tetradecanoate (n-C14:0) => AMP + Phosphatidylethanolamine (ditetradecanoyl, n-C14:0) + Diphosphate | cytosol | - | BIPGIN_01188 | -
2-acyl-glycerophospho-ethanolamine acyltransferase (n-C14:1) | 2-Acyl-sn-glycero-3-phosphoethanolamine (n-C14:1) + ATP + Tetradecenoate (n-C14:1) => AMP + Phosphatidylethanolamine (ditetradec-7-enoyl, n-C14:1) + Diphosphate | cytosol | - | BIPGIN_01188 | -
2-acyl-glycerophospho-ethanolamine acyltransferase (n-C18:1) | 2-Acyl-sn-glycero-3-phosphoethanolamine (n-C18:1) + ATP + Octadecenoate (n-C18:1) => AMP + Phosphatidylethanolamine (dioctadec-11-enoyl, n-C18:1) + Diphosphate | cytosol | - | BIPGIN_01188 | -
Acyl-(acyl carrier protein):phosphate acyltransferase (C12:0) | Dodecanoyl-ACP (n-C12:0ACP) + H+ + Phosphate => Acyl carrier protein + Dodecanoly-phosphate (n-C12:0) | cytosol | - | BIPGIN_03380 | -
Acylphosphatase (C12:0) | Dodecanoly-phosphate (n-C12:0) + H2O => Dodecanoate (n-C12:0) + 2 H+ + Phosphate | cytosol | - | - | -
2-acyl-glycerophospho-ethanolamine acyltransferase (n-C12:0) | 2-Acyl-sn-glycero-3-phosphoethanolamine (n-C12:0) + ATP + Dodecanoate (n-C12:0) => AMP + Phosphatidylethanolamine (didodecanoyl, n-C12:0) + Diphosphate | cytosol | - | BIPGIN_01188 | -
Acyl-(acyl carrier protein):phosphate acyltransferase (C16:0) | H+ + Palmitoyl-ACP (n-C16:0ACP) + Phosphate => Acyl carrier protein + Hexadecanoyl-phosphate (n-C16:0) | cytosol | - | BIPGIN_03380 | -
Acyl-phosphate:glycerol-3-phosphate acyltransferase (C16:0) | Glycerol 3-phosphate + Hexadecanoyl-phosphate (n-C16:0) => 1-hexadecanoyl-sn-glycerol 3-phosphate + H+ + Phosphate | cytosol | - | - | -
1-hexadecanoyl-sn-glycerol 3-phosphate O-acyltransferase (n-C16:0) | 1-hexadecanoyl-sn-glycerol 3-phosphate + Palmitoyl-ACP (n-C16:0ACP) => Acyl carrier protein + 1,2-dihexadecanoyl-sn-glycerol 3-phosphate | cytosol | 2.3.1.51 | BIPGIN_04596 or BIPGIN_04614 | -
CDP-diacylglycerol synthetase (n-C16:0) | CTP + H+ + 1,2-dihexadecanoyl-sn-glycerol 3-phosphate => CDP-1,2-dihexadecanoylglycerol + Diphosphate | cytosol | 2.7.7.41 | BIPGIN_00148 | -
Phosphatidylglycerol synthase (n-C16:0) | CDP-1,2-dihexadecanoylglycerol + Glycerol 3-phosphate => CMP + H+ + Phosphatidylglycerophosphate (dihexadecanoyl, n-C16:0) | cytosol | 2.7.8.5 | BIPGIN_00061 or BIPGIN_00158 | -
Phosphatidylglycerol phosphate phosphatase (n-C16:0) | H2O + Phosphatidylglycerophosphate (dihexadecanoyl, n-C16:0) => Phosphatidylglycerol (dihexadecanoyl, n-C16:0) + Phosphate | cytosol | 3.1.3.27 | BIPGIN_00874 or BIPGIN_01583 or BIPGIN_02340 | -
Phosphatidylserine syntase (n-C16:0) | CDP-1,2-dihexadecanoylglycerol + L-Serine => CMP + H+ + Phosphatidylserine (dihexadecanoyl, n-C16:0) | cytosol | 2.7.8.8 | - | -
Phosphatidylserine decarboxylase (n-C16:0) | H+ + Phosphatidylserine (dihexadecanoyl, n-C16:0) => CO2 + Phosphatidylethanolamine (dihexadecanoyl, n-C16:0) | cytosol | 4.1.1.65 | - | -
Phosphatidate phosphatase (n-C16:0) | H2O + 1,2-dihexadecanoyl-sn-glycerol 3-phosphate => 1,2-Diacyl-sn-glycerol (dihexadecanoyl, n-C16:0) + Phosphate | cytosol | 3.1.3.4 | BIPGIN_02340 | -
Diacylglycerol kinase (n-C16:0) | 1,2-Diacyl-sn-glycerol (dihexadecanoyl, n-C16:0) + ATP => ADP + H+ + 1,2-dihexadecanoyl-sn-glycerol 3-phosphate | cytosol | 2.7.1.107 | BIPGIN_00529 or BIPGIN_03098 | -
Acyl-(acyl carrier protein):phosphate acyltransferase (C16:1) | H+ + Cis-hexadec-9-enoyl-[acyl-carrier protein] (n-C16:1) + Phosphate => Acyl carrier protein + Hexadecanoyl-phosphate (n-C16:1) | cytosol | - | BIPGIN_03380 | -
Acyl-phosphate:glycerol-3-phosphate acyltransferase (C16:1) | Glycerol 3-phosphate + Hexadecanoyl-phosphate (n-C16:1) => 1-hexadec-9-enoyl-sn-glycerol 3-phosphate + H+ + Phosphate | cytosol | - | - | -
1-hexadec-7-enoyl-sn-glycerol 3-phosphate O-acyltransferase (n-C16:1) | 1-hexadec-9-enoyl-sn-glycerol 3-phosphate + Cis-hexadec-9-enoyl-[acyl-carrier protein] (n-C16:1) => Acyl carrier protein + 1,2-dihexadec-9-enoyl-sn-glycerol 3-phosphate | cytosol | 2.3.1.51 | BIPGIN_04614 | -
CDP-diacylglycerol synthetase (n-C16:1) | CTP + H+ + 1,2-dihexadec-9-enoyl-sn-glycerol 3-phosphate => CDP-1,2-dihexadec-9-enoylglycerol + Diphosphate | cytosol | 2.7.7.41 | - | -
Phosphatidylglycerol synthase (n-C16:1) | CDP-1,2-dihexadec-9-enoylglycerol + Glycerol 3-phosphate => CMP + H+ + Phosphatidylglycerophosphate (dihexadec-9-enoyl, n-C16:1) | cytosol | 2.7.8.5 | - | -
Phosphatidylglycerol phosphate phosphatase (n-C16:1) | H2O + Phosphatidylglycerophosphate (dihexadec-9-enoyl, n-C16:1) => Phosphatidylglycerol (dihexadec-9-enoyl, n-C16:1) + Phosphate | cytosol | 3.1.3.27 | BIPGIN_02340 | -
Acyl-(acyl carrier protein):phosphate acyltransferase (C18:0) | H+ + Octadecanoyl-ACP (n-C18:0ACP) + Phosphate => Acyl carrier protein + Octadecanoyl-phosphate (n-C18:0) | cytosol | - | BIPGIN_03380 | -
Acyl-phosphate:glycerol-3-phosphate acyltransferase (C18:0) | Glycerol 3-phosphate + Octadecanoyl-phosphate (n-C18:0) => 1-octadecanoyl-sn-glycerol 3-phosphate + H+ + Phosphate | cytosol | - | - | -
1-octadecanoyl-sn-glycerol 3-phosphate O-acyltransferase (n-C18:0) | 1-octadecanoyl-sn-glycerol 3-phosphate + Octadecanoyl-ACP (n-C18:0ACP) => Acyl carrier protein + 1,2-dioctadecanoyl-sn-glycerol 3-phosphate | cytosol | 2.3.1.51 | BIPGIN_04614 | -
CDP-diacylglycerol synthetase (n-C18:0) | CTP + H+ + 1,2-dioctadecanoyl-sn-glycerol 3-phosphate => CDP-1,2-dioctadecanoylglycerol + Diphosphate | cytosol | 2.7.7.41 | - | -
Phosphatidylglycerol synthase (n-C18:0) | CDP-1,2-dioctadecanoylglycerol + Glycerol 3-phosphate => CMP + H+ + Phosphatidylglycerophosphate (dioctadecanoyl, n-C18:0) | cytosol | 2.7.8.5 | - | -
Phosphatidylglycerol phosphate phosphatase (n-C18:0) | H2O + Phosphatidylglycerophosphate (dioctadecanoyl, n-C18:0) => Phosphatidylglycerol (dioctadecanoyl, n-C18:0) + Phosphate | cytosol | 3.1.3.27 | BIPGIN_02340 | -
Phosphatidylserine syntase (n-C18:0) | CDP-1,2-dioctadecanoylglycerol + L-Serine => CMP + H+ + Phosphatidylserine (dioctadecanoyl, n-C18:0) | cytosol | 2.7.8.8 | - | -
Phosphatidylserine decarboxylase (n-C18:0) | H+ + Phosphatidylserine (dioctadecanoyl, n-C18:0) => CO2 + Phosphatidylethanolamine (dioctadecanoyl, n-C18:0) | cytosol | 4.1.1.65 | - | -
Phosphatidate phosphatase (n-C18:0) | H2O + 1,2-dioctadecanoyl-sn-glycerol 3-phosphate => 1,2-Diacyl-sn-glycerol (dioctadecanoyl, n-C18:0) + Phosphate | cytosol | - | BIPGIN_02340 | -
Diacylglycerol kinase (n-C18:0) | 1,2-Diacyl-sn-glycerol (dioctadecanoyl, n-C18:0) + ATP => ADP + H+ + 1,2-dioctadecanoyl-sn-glycerol 3-phosphate | cytosol | - | - | -
Acyl-(acyl carrier protein):phosphate acyltransferase (C18:1) | H+ + Cis-octadec-11-enoyl-[acyl-carrier protein] (n-C18:1) + Phosphate => Acyl carrier protein + Octadecanoyl-phosphate (n-C18:1) | cytosol | - | BIPGIN_03380 | -
Acyl-phosphate:glycerol-3-phosphate acyltransferase (C18:1) | Glycerol 3-phosphate + Octadecanoyl-phosphate (n-C18:1) => 1-octadec-11-enoyl-sn-glycerol 3-phosphate + H+ + Phosphate | cytosol | - | - | -
1-octadec-7-enoyl-sn-glycerol 3-phosphate O-acyltransferase (n-C18:1) | 1-octadec-11-enoyl-sn-glycerol 3-phosphate + Cis-octadec-11-enoyl-[acyl-carrier protein] (n-C18:1) => Acyl carrier protein + 1,2-dioctadec-11-enoyl-sn-glycerol 3-phosphate | cytosol | 2.3.1.51 | BIPGIN_04614 | -
CDP-diacylglycerol synthetase (n-C18:1) | CTP + H+ + 1,2-dioctadec-11-enoyl-sn-glycerol 3-phosphate => CDP-1,2-dioctadec-11-enoylglycerol + Diphosphate | cytosol | 2.7.7.41 | - | -
Phosphatidylglycerol synthase (n-C18:1) | CDP-1,2-dioctadec-11-enoylglycerol + Glycerol 3-phosphate => CMP + H+ + Phosphatidylglycerophosphate (dioctadec-11-enoyl, n-C18:1) | cytosol | 2.7.8.5 | - | -
Phosphatidylglycerol phosphate phosphatase (n-C18:1) | H2O + Phosphatidylglycerophosphate (dioctadec-11-enoyl, n-C18:1) => Phosphatidylglycerol (dioctadec-11-enoyl, n-C18:1) + Phosphate | cytosol | 3.1.3.27 | BIPGIN_02340 | -
Phosphatidate phosphatase (n-C18:1) | H2O + 1,2-dioctadec-11-enoyl-sn-glycerol 3-phosphate => 1,2-Diacyl-sn-glycerol (dioctadec-11-enoyl, n-C18:1) + Phosphate | cytosol | - | BIPGIN_02340 | -
Diacylglycerol kinase (n-C18:1) | 1,2-Diacyl-sn-glycerol (dioctadec-11-enoyl, n-C18:1) + ATP => ADP + H+ + 1,2-dioctadec-11-enoyl-sn-glycerol 3-phosphate | cytosol | - | - | -
Diacylglycerol kinase (n-C16:1) | 1,2-Diacyl-sn-glycerol (dihexadec-9-enoyl, n-C16:1) + ATP => ADP + H+ + 1,2-dihexadec-9-enoyl-sn-glycerol 3-phosphate | cytosol | - | - | -
Glycerol 3 phosphate dehydrogenase  NAD | Dihydroxyacetone phosphate + H+ + NADH <=> Glycerol 3-phosphate + NAD+ | cytosol | 1.1.1.8, 1.1.1.94 | BIPGIN_03332 | -
Phosphatidylglycerol synthase (n-C12:0) | CDP-1,2-didodecanoylglycerol + Glycerol 3-phosphate => CMP + H+ + Phosphatidylglycerophosphate (didodecanoyl, n-C12:0) | cytosol | 2.7.8.5 | - | -
Phosphatidylglycerol phosphate phosphatase (n-C14:0) | H2O + Phosphatidylglycerophosphate (didodecanoyl, n-C12:0) => Phosphatidylglycerol (didodecanoyl, n-C12:0) + Phosphate | cytosol | 3.1.3.27 | BIPGIN_02340 | -
Phosphatidylglycerol synthase (n-C14:0) | CDP-1,2-ditetradecanoylglycerol + Glycerol 3-phosphate => CMP + H+ + Phosphatidylglycerophosphate (ditetradecanoyl, n-C14:0) | cytosol | - | - | -
Phosphatidylglycerol phosphate phosphatase (n-C14:0) | H2O + Phosphatidylglycerophosphate (ditetradecanoyl, n-C14:0) => Phosphatidylglycerol (ditetradecanoyl, n-C14:0) + Phosphate | cytosol | - | BIPGIN_02340 | -
Phosphatidylglycerol synthase (n-C14:1) | CDP-1,2-ditetradec-7-enoylglycerol + Glycerol 3-phosphate => CMP + H+ + Phosphatidylglycerophosphate (ditetradec-7-enoyl, n-C14:1) | cytosol | - | - | -
Phosphatidylglycerol phosphate phosphatase (n-C14:1) | H2O + Phosphatidylglycerophosphate (ditetradec-7-enoyl, n-C14:1) => Phosphatidylglycerol (ditetradec-7-enoyl, n-C14:1) + Phosphate | cytosol | - | BIPGIN_02340 | -
Glycerophosphodiester phosphodiesterase (Glycerophosphocholine) | Sn-Glycero-3-phosphocholine + H2O => Choline + Glycerol 3-phosphate + H+ | cytosol | 3.1.4.2, 3.1.4.46 | BIPGIN_00547 | -
Glycerophosphodiester phosphodiesterase (Glycerophosphoglycerol) | Glycerophosphoglycerol + H2O => Glycerol 3-phosphate + Glycerol + H+ | cytosol | 3.1.4.46 | BIPGIN_00547 or BIPGIN_00568 | -
Lysophospholipase L2 (2-acylglycerophosphotidate, n-C16:1) | 2-hexadec-9-enoyl-sn-glycerol 3-phosphate + H2O => Glycerol 3-phosphate + 2 H+ + Hexadecenoate (n-C16:1) | cytosol | - | BIPGIN_03649 | -
2-acyl-glycerophospho-ethanolamine acyltransferase (n-C16:1) | 2-Acyl-sn-glycero-3-phosphoethanolamine (n-C16:1) + ATP + Hexadecenoate (n-C16:1) => AMP + Phosphatidylethanolamine (dihexadec-9enoyl, n-C16:1) + Diphosphate | cytosol | - | BIPGIN_01188 | -
Lysophospholipase L2 (2-acylglycerophosphoethanolamine, n-C16:0) | 2-Acyl-sn-glycero-3-phosphoethanolamine (n-C16:0) + H2O => Sn-Glycero-3-phosphoethanolamine + H+ + Hexadecanoate (n-C16:0) | cytosol | 3.1.1.5 | BIPGIN_03648 or BIPGIN_03649 | -
Glycerophosphodiester phosphodiesterase (Glycerophosphoethanolamine) | Sn-Glycero-3-phosphoethanolamine + H2O => Ethanolamine + Glycerol 3-phosphate + H+ | cytosol | 3.1.4.2, 3.1.4.46 | BIPGIN_00547 or BIPGIN_00568 or BIPGIN_01178 or BIPGIN_01400 | -
2-acyl-glycerophospho-ethanolamine acyltransferase (n-C16:0) | 2-Acyl-sn-glycero-3-phosphoethanolamine (n-C16:0) + ATP + Hexadecanoate (n-C16:0) => AMP + Phosphatidylethanolamine (dihexadecanoyl, n-C16:0) + Diphosphate | cytosol | 2.3.1.40 | BIPGIN_01188 | -
Lysophospholipase L2 (2-acylglycerophosphoethanolamine, n-C18:0) | 2-Acyl-sn-glycero-3-phosphoethanolamine (n-C18:0) + H2O => Sn-Glycero-3-phosphoethanolamine + H+ + Octadecanoate (n-C18:0) | cytosol | 3.1.1.5 | BIPGIN_01786 or BIPGIN_03648 or BIPGIN_03649 | -
2-acyl-glycerophospho-ethanolamine acyltransferase (n-C18:0) | 2-Acyl-sn-glycero-3-phosphoethanolamine (n-C18:0) + ATP + Octadecanoate (n-C18:0) => AMP + Phosphatidylethanolamine (dioctadecanoyl, n-C18:0) + Diphosphate | cytosol | 2.3.1.40 | BIPGIN_01188 | -
Phosphatidylglycerol phosphate phosphatase (periplasm, n-C16:0) | H2O + Phosphatidylglycerophosphate (dihexadecanoyl, n-C16:0) => Phosphatidylglycerol (dihexadecanoyl, n-C16:0) + Phosphate | periplasm | 3.1.3.27 | BIPGIN_02340 | -
Cardiolipin synthase (periplasmic, n-C16:0) | 2 Phosphatidylglycerol (dihexadecanoyl, n-C16:0) <=> Cardiolipin (tetrahexadecanoyl, n-C16:0) + Glycerol | periplasm | - | BIPGIN_01893 | -
Cardiolipin hydrolase (periplasm, n-C16:0) | Cardiolipin (tetrahexadecanoyl, n-C16:0) + H2O => H+ + 1,2-dihexadecanoyl-sn-glycerol 3-phosphate + Phosphatidylglycerol (dihexadecanoyl, n-C16:0) | periplasm | - | - | -
Phosphatidate phosphatase (periplasmic, n-C16:0) | H2O + 1,2-dihexadecanoyl-sn-glycerol 3-phosphate => 1,2-Diacyl-sn-glycerol (dihexadecanoyl, n-C16:0) + Phosphate | periplasm | 3.1.3.4 | BIPGIN_02340 | -
Cardiolipin synthase (periplasmic, n-C12:0) | 2 Phosphatidylglycerol (didodecanoyl, n-C12:0) <=> Cardiolipin (tetradodecanoyl, n-C12:0) + Glycerol | periplasm | - | BIPGIN_01893 | -
Cardiolipin hydrolase (periplasm, n-C12:0) | Cardiolipin (tetradodecanoyl, n-C12:0) + H2O => H+ + 1,2-didodecanoyl-sn-glycerol 3-phosphate + Phosphatidylglycerol (didodecanoyl, n-C12:0) | periplasm | - | - | -
Phosphatidate phosphatase (periplasmic, n-C12:0) | H2O + 1,2-didodecanoyl-sn-glycerol 3-phosphate => 1,2-Diacyl-sn-glycerol (didodecanoyl, n-C12:0) + Phosphate | periplasm | - | BIPGIN_02340 | -
Cardiolipin synthase (periplasmic, n-C14:0) | 2 Phosphatidylglycerol (ditetradecanoyl, n-C14:0) <=> Cardiolipin (tetratetradecanoyl, n-C14:0) + Glycerol | periplasm | - | BIPGIN_01893 | -
Cardiolipin hydrolase (periplasm, n-C14:0) | Cardiolipin (tetratetradecanoyl, n-C14:0) + H2O => H+ + 1,2-ditetradecanoyl-sn-glycerol 3-phosphate + Phosphatidylglycerol (ditetradecanoyl, n-C14:0) | periplasm | - | - | -
Phosphatidate phosphatase (periplasmic, n-C14:0) | H2O + 1,2-ditetradecanoyl-sn-glycerol 3-phosphate => 1,2-Diacyl-sn-glycerol (ditetradecanoyl, n-C14:0) + Phosphate | periplasm | - | BIPGIN_02340 | -
Cardiolipin synthase (periplasmic, n-C14:1) | 2 Phosphatidylglycerol (ditetradec-7-enoyl, n-C14:1) <=> Cardiolipin (tetratetradec-7-enoyl, n-C14:1) + Glycerol | periplasm | - | BIPGIN_01893 | -
Cardiolipin hydrolase (periplasm, n-C14:1) | Cardiolipin (tetratetradec-7-enoyl, n-C14:1) + H2O => H+ + 1,2-ditetradec-7-enoyl-sn-glycerol 3-phosphate + Phosphatidylglycerol (ditetradec-7-enoyl, n-C14:1) | periplasm | - | - | -
Phosphatidate phosphatase (periplasmic, n-C14:1) | H2O + 1,2-ditetradec-7-enoyl-sn-glycerol 3-phosphate => 1,2-Diacyl-sn-glycerol (ditetradec-7-enoyl, n-C14:1) + Phosphate | periplasm | - | BIPGIN_02340 | -
Cardiolipin synthase (periplasmic, n-C16:1) | 2 Phosphatidylglycerol (dihexadec-9-enoyl, n-C16:1) <=> Cardiolipin (tetrahexadec-9-enoyl, n-C16:1) + Glycerol | periplasm | - | BIPGIN_01893 | -
Cardiolipin hydrolase (periplasm, n-C16:1) | Cardiolipin (tetrahexadec-9-enoyl, n-C16:1) + H2O => H+ + 1,2-dihexadec-9-enoyl-sn-glycerol 3-phosphate + Phosphatidylglycerol (dihexadec-9-enoyl, n-C16:1) | periplasm | - | - | -
Phosphatidate phosphatase (periplasmic, n-C16:1) | H2O + 1,2-dihexadec-9-enoyl-sn-glycerol 3-phosphate => 1,2-Diacyl-sn-glycerol (dihexadec-9-enoyl, n-C16:1) + Phosphate | periplasm | - | BIPGIN_02340 | -
Phospholipase A1 (phosphatidate, n-C16:1) (periplasm) | H2O + 1,2-dihexadec-9-enoyl-sn-glycerol 3-phosphate => 2-hexadec-9-enoyl-sn-glycerol 3-phosphate + Hexadecenoate (n-C16:1) | periplasm | - | - | -
Phospholipase A2 (phosphatidate, n-C16:1) (periplasm) | H2O + 1,2-dihexadec-9-enoyl-sn-glycerol 3-phosphate => 1-hexadec-9-enoyl-sn-glycerol 3-phosphate + H+ + Hexadecenoate (n-C16:1) | periplasm | - | - | -
Lysophospholipase L1 (2-acylglycerophosphotidate, n-C16:1) (periplasm) | 1-hexadec-9-enoyl-sn-glycerol 3-phosphate + H2O => Glycerol 3-phosphate + H+ + Hexadecenoate (n-C16:1) | periplasm | - | - | -
Cardiolipin synthase (periplasmic, n-C18:0) | 2 Phosphatidylglycerol (dioctadecanoyl, n-C18:0) <=> Cardiolipin (tetraoctadecanoyl, n-C18:0) + Glycerol | periplasm | - | BIPGIN_01893 | -
Cardiolipin hydrolase (periplasm, n-C18:0) | Cardiolipin (tetraoctadecanoyl, n-C18:0) + H2O => H+ + 1,2-dioctadecanoyl-sn-glycerol 3-phosphate + Phosphatidylglycerol (dioctadecanoyl, n-C18:0) | periplasm | - | - | -
Phosphatidate phosphatase (periplasmic, n-C18:0) | H2O + 1,2-dioctadecanoyl-sn-glycerol 3-phosphate => 1,2-Diacyl-sn-glycerol (dioctadecanoyl, n-C18:0) + Phosphate | periplasm | - | BIPGIN_02340 | -
Cardiolipin synthase (periplasmic, n-C18:1) | 2 Phosphatidylglycerol (dioctadec-11-enoyl, n-C18:1) <=> Cardiolipin (tetraoctadec-11-enoyl, n-C18:1) + Glycerol | periplasm | - | BIPGIN_01893 | -
Cardiolipin hydrolase (periplasm, n-C18:1) | Cardiolipin (tetraoctadec-11-enoyl, n-C18:1) + H2O => H+ + 1,2-dioctadec-11-enoyl-sn-glycerol 3-phosphate + Phosphatidylglycerol (dioctadec-11-enoyl, n-C18:1) | periplasm | - | - | -
Phosphatidate phosphatase (periplasmic, n-C18:1) | H2O + 1,2-dioctadec-11-enoyl-sn-glycerol 3-phosphate => 1,2-Diacyl-sn-glycerol (dioctadec-11-enoyl, n-C18:1) + Phosphate | periplasm | - | BIPGIN_02340 | -
Phospholipase A2 (phosphatidylglycerol, n-C18:1) (periplasm) | H2O + Phosphatidylglycerol (dioctadec-11-enoyl, n-C18:1) => 1-Acyl-sn-glycero-3-phosphoglycerol (n-C18:1) + H+ + Octadecenoate (n-C18:1) | periplasm | - | - | -
Lysophospholipase L1 (2-acylglycerophosphoglycerol, n-C18:1) (periplasm) | 1-Acyl-sn-glycero-3-phosphoglycerol (n-C18:1) + H2O => Glycerophosphoglycerol + H+ + Octadecenoate (n-C18:1) | periplasm | - | - | -
Phosphatidylglycerol phosphate phosphatase (periplasm, n-C16:1) | H2O + Phosphatidylglycerophosphate (dihexadec-9-enoyl, n-C16:1) => Phosphatidylglycerol (dihexadec-9-enoyl, n-C16:1) + Phosphate | periplasm | 3.1.3.27 | BIPGIN_02340 | -
Phosphatidylglycerol phosphate phosphatase (periplasm, n-C18:0) | H2O + Phosphatidylglycerophosphate (dioctadecanoyl, n-C18:0) => Phosphatidylglycerol (dioctadecanoyl, n-C18:0) + Phosphate | periplasm | 3.1.3.27 | BIPGIN_02340 | -
Phospholipase A1 (phosphatidylethanolamine, n-C12:0) (periplasm) | H2O + Phosphatidylethanolamine (didodecanoyl, n-C12:0) => 2-Acyl-sn-glycero-3-phosphoethanolamine (n-C12:0) + Dodecanoate (n-C12:0) + H+ | periplasm | - | - | -
Phospholipase A1 (phosphatidylethanolamine, n-C14:0) (periplasm) | H2O + Phosphatidylethanolamine (ditetradecanoyl, n-C14:0) => 2-Acyl-sn-glycero-3-phosphoethanolamine (n-C14:0) + H+ + Tetradecanoate (n-C14:0) | periplasm | - | - | -
Phospholipase A1 (phosphatidylethanolamine, n-C14:1) (periplasm) | H2O + Phosphatidylethanolamine (ditetradec-7-enoyl, n-C14:1) => 2-Acyl-sn-glycero-3-phosphoethanolamine (n-C14:1) + H+ + Tetradecenoate (n-C14:1) | periplasm | - | - | -
Phospholipase A1 (phosphatidylethanolamine, n-C16:0) (periplasm) | H2O + Phosphatidylethanolamine (dihexadecanoyl, n-C16:0) => 2-Acyl-sn-glycero-3-phosphoethanolamine (n-C16:0) + H+ + Hexadecanoate (n-C16:0) | periplasm | 3.1.1.32 | - | -
Phospholipase A1 (phosphatidylethanolamine, n-C16:1) (periplasm) | H2O + Phosphatidylethanolamine (dihexadec-9enoyl, n-C16:1) => 2-Acyl-sn-glycero-3-phosphoethanolamine (n-C16:1) + H+ + Hexadecenoate (n-C16:1) | periplasm | - | - | -
Phospholipase A1 (phosphatidylethanolamine, n-C18:0) (periplasm) | H2O + Phosphatidylethanolamine (dioctadecanoyl, n-C18:0) => 2-Acyl-sn-glycero-3-phosphoethanolamine (n-C18:0) + H+ + Octadecanoate (n-C18:0) | periplasm | 3.1.1.32 | - | -
Phospholipase A1  phosphatidylethanolamine  n C181   periplasm | H2O + Phosphatidylethanolamine (dioctadec-11-enoyl, n-C18:1) => 2-Acyl-sn-glycero-3-phosphoethanolamine (n-C18:1) + H+ + Vaccenic acid | periplasm | - | - | -
Diacylglycerol kinase (n-C12:0) | 1,2-Diacyl-sn-glycerol (didodecanoyl, n-C12:0) + ATP => ADP + H+ + 1,2-didodecanoyl-sn-glycerol 3-phosphate | cytosol | - | - | -
CDP-diacylglycerol synthetase (n-C12:0) | CTP + H+ + 1,2-didodecanoyl-sn-glycerol 3-phosphate => CDP-1,2-didodecanoylglycerol + Diphosphate | cytosol | 2.7.7.41 | - | -
Phosphatidate phosphatase (n-C12:0) | H2O + 1,2-didodecanoyl-sn-glycerol 3-phosphate => 1,2-Diacyl-sn-glycerol (didodecanoyl, n-C12:0) + Phosphate | cytosol | - | BIPGIN_02340 | -
Diacylglycerol kinase (n-C14:0) | 1,2-Diacyl-sn-glycerol (ditetradecanoyl, n-C14:0) + ATP => ADP + H+ + 1,2-ditetradecanoyl-sn-glycerol 3-phosphate | cytosol | - | - | -
CDP-diacylglycerol synthetase (n-C14:0) | CTP + H+ + 1,2-ditetradecanoyl-sn-glycerol 3-phosphate => CDP-1,2-ditetradecanoylglycerol + Diphosphate | cytosol | 2.7.7.41 | - | -
Phosphatidate phosphatase (n-C14:0) | H2O + 1,2-ditetradecanoyl-sn-glycerol 3-phosphate => 1,2-Diacyl-sn-glycerol (ditetradecanoyl, n-C14:0) + Phosphate | cytosol | - | BIPGIN_02340 | -
Diacylglycerol kinase (n-C14:1) | 1,2-Diacyl-sn-glycerol (ditetradec-7-enoyl, n-C14:1) + ATP => ADP + H+ + 1,2-ditetradec-7-enoyl-sn-glycerol 3-phosphate | cytosol | - | - | -
CDP-diacylglycerol synthetase (n-C14:1) | CTP + H+ + 1,2-ditetradec-7-enoyl-sn-glycerol 3-phosphate => CDP-1,2-ditetradec-7-enoylglycerol + Diphosphate | cytosol | 2.7.7.41 | - | -
Phosphatidate phosphatase (n-C14:1) | H2O + 1,2-ditetradec-7-enoyl-sn-glycerol 3-phosphate => 1,2-Diacyl-sn-glycerol (ditetradec-7-enoyl, n-C14:1) + Phosphate | cytosol | - | BIPGIN_02340 | -

Genes: BIPGIN_01188, BIPGIN_03380, BIPGIN_04596, BIPGIN_04614, BIPGIN_01893, BIPGIN_00529, BIPGIN_03098, BIPGIN_00148, BIPGIN_03332, BIPGIN_00547, BIPGIN_00568, BIPGIN_01178, BIPGIN_01400, BIPGIN_03649, BIPGIN_03648, BIPGIN_01786, BIPGIN_02340, BIPGIN_00874, BIPGIN_01583, BIPGIN_00061, BIPGIN_00158

Subsystem: Glycerophospholipid metabolism